Lysine metabolism in Homo sapiens
Subsystem of blankName (saracardoso/Metabolic_Models), a genome-scale metabolic model of Homo sapiens. It holds 37 reactions and 46 genes.

reaction | equation | compartment | EC | gene rule | PMID
MAR04239 | 2-oxoadipate + CoA + NAD+ => CO2 + glutaryl-CoA + NADH | mitochondria | 1.2.4.2 | DLD and OGDH and DLST | 10676873
MAR11513: Acyl Coenzyme A Dehydrogenase for Glutaryl Coenzyme A, Forming Trans-Delta-2-Glutaryl Coenzyme A | FAD + glutaryl-CoA => FADH2 + Trans-Delta-2-Glutaryl Coenzyme A | mitochondria | - | - | 16573641, 18348873, 16111821
MAR11514: Acyl Coenzyme A Dehydrogenase for Glutaryl Coenzyme A, Forming 3-Hydroxy-Glutaryl Coenzyme A | H2O + Trans-Delta-2-Glutaryl Coenzyme A => 3-Hydroxy-Glutaryl Coenzyme A | mitochondria | - | - | 16573641, 18348873, 16111821
MAR11515: Formation of 3-Hydroxy-Glutarate | H2O + 3-Hydroxy-Glutaryl Coenzyme A => CoA + H+ + 3-Hydroxy-Glutarate | mitochondria | - | - | 16573641, 18348873, 16111821
MAR11520: Formation of Glutaconyl Coenzyme A | FAD + glutaryl-CoA => FADH2 + Glutaconyl Coenzyme A | mitochondria | - | - | 16573641, 18348873, 16111821, 15922108 Closed in the default model.
MAR11521: Formation of Glutaconic Acid | H2O + Glutaconyl Coenzyme A => CoA + H+ + Glutaconate | mitochondria | - | - | 16573641, 18348873, 16111821, 15922108 Closed in the default model.
MAR04596 | 2-oxoadipate + glutamate => AKG + L-2-aminoadipate | cytosol | 2.6.1.39 | AADAT | 8087205 Closed in the default model.
MAR06979 | AKG + N6,N6,N6-trimethyl-L-lysine + O2 => 3-hydroxy-N6,N6,N6-trimethyl-L-lysine + CO2 + succinate | cytosol | 1.14.11.8 | TMLHE | -
MAR06980 | 3-hydroxy-N6,N6,N6-trimethyl-L-lysine + H+ => 4-trimethylammoniobutanal + glycine | cytosol | 2.1.2.1 | SHMT2 | -
MAR06981 | 4-trimethylammoniobutanal + H2O + NAD+ => gamma-butyrobetaine + 2 H+ + NADH | cytosol | 1.2.1.47 | ALDH9A1 | -
MAR06982 | AKG + gamma-butyrobetaine + O2 => CO2 + L-carnitine + succinate | cytosol | 1.4.11.1 | BBOX1 | - Closed in the default model.
MAR04599 | 2-oxoadipate + H+ + lipoamide => CO2 + S-glutaryldihydrolipoamide | mitochondria | 1.2.4.2 | OGDH or DHTKD1 or OGDHL | 10676873
MAR06415 | CoA + S-glutaryldihydrolipoamide => dihydrolipoamide + glutaryl-CoA | mitochondria | 2.3.1.61 | DLST | 9620315
MAR04740 | 1-piperideine-6-carboxylate + H+ + H2O => 2-aminoadipate 6-semialdehyde | cytosol | 1.14.17.1 | - | 3443096, 3443096, 7759508, 7759508, 9763470, 3443096, 7759508, 3443096, 9763470, 7759508, 3443096, 9763470, 7759508, 9763470, 3443096, 9763470, 7759508, 3443096, 3443096, 9763470, 7759508, 9763470, 7759508, 3443096, 9763470, 7759508, 3443096, 9763470, 7759508, 9763470 Closed in the default model.
MAR04737 | 2-aminoadipate 6-semialdehyde + H2O + NAD+ => 2 H+ + L-2-aminoadipate + NADH | cytosol | 1.2.1.31 | ALDH7A1 | 2160277
MAR08017 | H2O + lysine + O2 => 6-amino-2-oxohexanoate + H+ + H2O2 + NH3 | peroxisome | - | - | -
MAR08018 | 6-amino-2-oxohexanoate => delta1-piperideine-2-carboxylate + H2O | peroxisome | - | - | -
MAR08019 | delta1-piperideine-2-carboxylate + H+ + NADH => L-pipecolate + NAD+ | peroxisome | - | - | -
MAR08021 | L-pipecolate + O2 => 1-piperideine-6-carboxylate + H+ + H2O2 | peroxisome | 1.5.3.1, 1.5.3.7 | PIPOX | - Closed in the default model.
MAR08025 | [protein]-L-lysine + SAM => H+ + histone-N6-methyl-L-lysine + SAH | nucleus | 2.1.1.43 | (KMT2C and KMT2B) or (KMT2C and KMT2D) or KMT2E or SETD1A or SUV39H1 or DOT1L or EZH2 or EZH1 or NSD2 or KMT5B or ASH1L or KMT2A or KMT5C or SETDB2 or SETD1B or SETDB1 or SETD7 or NSD3 or SUV39H2 or NSD1 or SETMAR or EHMT1 or SETD2 or KMT5A or EHMT2 | -
MAR08026 | histone-N6-methyl-L-lysine + SAM => [protein]-N6,N6-dimethyl-L-lysine + H+ + SAH | nucleus | 2.1.1.43 | (KMT2C and KMT2B) or (KMT2C and KMT2D) or KMT2E or SETD1A or SUV39H1 or DOT1L or EZH2 or EZH1 or NSD2 or KMT5B or ASH1L or KMT2A or KMT5C or SETDB2 or SETD1B or SETDB1 or SETD7 or NSD3 or SUV39H2 or NSD1 or SETMAR or EHMT1 or SETD2 or KMT5A or EHMT2 | -
MAR08027 | [protein]-N6,N6-dimethyl-L-lysine + SAM => [protein]-N6,N6,N6-trimethyl-L-lysine + H+ + SAH | nucleus | 2.1.1.43 | (KMT2C and KMT2B) or (KMT2C and KMT2D) or KMT2E or SETD1A or SUV39H1 or DOT1L or EZH2 or EZH1 or NSD2 or KMT5B or ASH1L or KMT2A or KMT5C or SETDB2 or SETD1B or SETDB1 or SETD7 or NSD3 or SUV39H2 or NSD1 or SETMAR or EHMT1 or SETD2 or KMT5A or EHMT2 | -
MAR08029 | [protein]-N6,N6,N6-trimethyl-L-lysine + H2O => H+ + N6,N6,N6-trimethyl-L-lysine + [protein] | endoplasmic reticulum | 3.4.21.89, 3.4.-.- | SPCS1 and SPCS2 and SPCS3 and SEC11A and SEC11C | -
MAR09935: Hydroxylation of 2-Oxoadipate | 2-oxoadipate + H+ + NADH => NAD+ + 2-Hydroxyadipic Acid | cytosol | 1.1.1.172 | - | 21962087 Closed in the default model.
MAR09952: Hydrolysis of Acetyl-Lysine | H2O + Acetyl-L-Lysine => acetate + lysine | cytosol | 3.5.1.17 | - | 21962087 Closed in the default model.
MAR06974 | [protein] + lysine => [protein]-L-lysine + H2O | cytosol | - | - | - Closed in the default model.
MAR06975 | [protein]-L-lysine + SAM => [protein]-N6-methyl-L-lysine + H+ + SAH | cytosol | 2.1.1.43 | (KMT2C and KMT2B) or (KMT2C and KMT2D) or KMT2E or SETD1A or SUV39H1 or DOT1L or NSD2 or KMT5B or ASH1L or KMT2A or KMT5C or SETDB2 or SETD1B or SETDB1 or SETD7 or NSD3 or SUV39H2 or NSD1 or SETMAR or EHMT1 or SETD2 or KMT5A or SMYD3 or EHMT2 | -
MAR06976 | [protein]-N6-methyl-L-lysine + SAM => [protein]-N6,N6-dimethyl-L-lysine + H+ + SAH | cytosol | 2.1.1.43 | (KMT2C and KMT2B) or (KMT2C and KMT2D) or KMT2E or SETD1A or SUV39H1 or DOT1L or NSD2 or KMT5B or ASH1L or KMT2A or KMT5C or SETDB2 or SETD1B or SETDB1 or SETD7 or NSD3 or SUV39H2 or NSD1 or SETMAR or EHMT1 or SETD2 or KMT5A or SMYD3 or EHMT2 | -
MAR06977 | [protein]-N6,N6-dimethyl-L-lysine + SAM => [protein]-N6,N6,N6-trimethyl-L-lysine + H+ + SAH | cytosol | 2.1.1.43 | (KMT2C and KMT2B) or (KMT2C and KMT2D) or KMT2E or SETD1A or SUV39H1 or DOT1L or NSD2 or KMT5B or ASH1L or KMT2A or KMT5C or SETDB2 or SETD1B or SETDB1 or SETD7 or NSD3 or SUV39H2 or NSD1 or SETMAR or EHMT1 or SETD2 or KMT5A or SMYD3 or EHMT2 | -
MAR06978 | [protein]-N6,N6,N6-trimethyl-L-lysine + H2O => [protein] + H+ + N6,N6,N6-trimethyl-L-lysine | cytosol | 3.4.21.89, 3.4.-.- | SPCS1 and SPCS2 and SPCS3 and SEC11A and SEC11C | -
MAR09940: Formation of Homocitrulline | carbamoyl-phosphate + lysine <=> H+ + Pi + Homocitrulline | cytosol | 2.1.3.8 | - | 21962087
MAR10358: Acetylation of Lysine | acetyl-CoA + lysine => CoA + H+ + Acetyl-L-Lysine | mitochondria | - | - | 21962087 Closed in the default model.
MAR04288 | AKG + H+ + lysine + NADPH => H2O + NADP+ + saccharopine | mitochondria | 1.5.1.8 | AASS | -
MAR04667 | H2O + NAD+ + saccharopine => 2-aminoadipate 6-semialdehyde + glutamate + H+ + NADH | mitochondria | 1.5.1.9 | AASS or SCCPDH | 235294, 4774398 Closed in the default model.
MAR04739 | 2-aminoadipate 6-semialdehyde + H2O + NAD+ => 2 H+ + L-2-aminoadipate + NADH | mitochondria | 1.2.1.31 | ALDH7A1 | -
MAR04597 | 2-oxoadipate + glutamate <=> AKG + L-2-aminoadipate | mitochondria | 2.6.1.39 | AADAT | 8087205
MAR04668 | H2O + NADP+ + saccharopine => 2-aminoadipate 6-semialdehyde + glutamate + H+ + NADPH | mitochondria | 1.5.1.10 | AASS | 2117549